Pathway: Metabolic pathways - Pectobacterium versatile (part 9 of 9)
KEGG pathway pvz01100
Organism: Pectobacterium versatile (Prokaryotes > Bacteria > Enterobacteria > Pectobacterium)
The steps and any description are KEGG's general ones. This genome's genes are matched to them by orthology.

[Further reactions]
- Deoxycytidine <=> dCMP. dCMP + H2O <=> Deoxycytidine + Orthophosphate (R01664, EC 3.1.3.5, 3.1.3.89). Catalysed by 5'-deoxynucleotidase: yfbR; 5'-nucleotidase / UDP-sugar diphosphatase: ushA.
- Pyridoxal <=> Pyridoxine. Pyridoxine + NADP+ <=> Pyridoxal + NADPH + H+ (R01708, EC 1.1.1.65). Catalysed by pyridoxine 4-dehydrogenase: OA04_32700.
- Pyridoxal <=> Pyridoxamine. Pyridoxamine + H2O + Oxygen <=> Pyridoxal + Ammonia + Hydrogen peroxide (R01710, EC 1.4.3.5). Catalysed by pyridoxamine 5'-phosphate oxidase: pdxH.
- Pyridoxal <=> Pyridoxine. Pyridoxine + Oxygen <=> Pyridoxal + Hydrogen peroxide (R01711, EC 1.4.3.5). Catalysed by pyridoxamine 5'-phosphate oxidase: pdxH.
- (R)-S-Lactoylglutathione <=> (R)-Lactate. (R)-S-Lactoylglutathione + H2O <=> Glutathione + (R)-Lactate (R01736, EC 3.1.2.6). Catalysed by hydroxyacylglutathione hydrolase: hchA (OA04_24850), gloB (OA04_34320).
- 2-Keto-D-gluconic acid <=> D-Gluconic acid. D-Gluconic acid + NADP+ <=> 2-Keto-D-gluconic acid + NADPH + H+ (R01739, EC 1.1.1.215). Catalysed by glyoxylate/hydroxypyruvate/2-ketogluconate reductase: tkrA.
- O-Acetyl-L-homoserine <=> L-Homoserine. Acetyl-CoA + L-Homoserine <=> CoA + O-Acetyl-L-homoserine (R01776, EC 2.3.1.31). Catalysed by homoserine O-acetyltransferase/O-succinyltransferase: OA04_04490; homoserine O-succinyltransferase/O-acetyltransferase: metA.
- D-Glucosamine <=> D-Glucosamine 6-phosphate. ATP + D-Glucosamine <=> ADP + D-Glucosamine 6-phosphate (R01961, EC 2.7.1.8). Catalysed by glucosamine kinase: OA04_37760, gspK (OA04_37770).
- O-Acetyl-L-homoserine <=> L-Homocysteine. O-Acetyl-L-homoserine + Thiosulfate + Thioredoxin + H+ <=> L-Homocysteine + Sulfite + Thioredoxin disulfide + Acetate (R02026). Catalysed by cystathionine gamma-synthase: metB; O-acetylhomoserine (thiol)-lyase: OA04_08090.
- Mannitol <=> D-Mannitol 1-phosphate. D-Mannitol 1-phosphate + H2O <=> Mannitol + Orthophosphate (R02167, EC 3.1.3.22). Catalysed by mannitol-1-/sugar-/sorbitol-6-phosphatase: OA04_30270; mannitol-1-/sugar-/sorbitol-6-/2-deoxyglucose-6-phosphatase: OA04_23500.
- D-Mannitol 1-phosphate <=> D-Fructose 6-phosphate. D-Mannitol 1-phosphate + NAD+ <=> D-Fructose 6-phosphate + NADH + H+ (R00758, EC 1.1.1.17). Catalysed by mannitol-1-phosphate 5-dehydrogenase: mtlD (OA04_01000).
- (S)-Lactaldehyde <=> (S)-Lactate. (S)-Lactaldehyde + NAD+ + H2O <=> (S)-Lactate + NADH + H+ (R01446, EC 1.2.1.22). Catalysed by lactaldehyde dehydrogenase / glycolaldehyde dehydrogenase: aldA.
- Arachidonate <=> Phosphatidylcholine. Phosphatidylcholine + H2O <=> 1-Acyl-sn-glycero-3-phosphocholine + Arachidonate (R01317, EC 3.1.1.4). Catalysed by phospholipase A1/A2: pldA.
- Nicotinamide-beta-riboside <=> Nicotinamide. Nicotinamide-beta-riboside + Orthophosphate <=> Nicotinamide + alpha-D-Ribose 1-phosphate (R02294, EC 2.4.2.1). Catalysed by purine-nucleoside phosphorylase: deoD.
- Nicotinamide-beta-riboside <=> Nicotinamide D-ribonucleotide. Nicotinamide D-ribonucleotide + H2O <=> Nicotinamide-beta-riboside + Orthophosphate (R02323, EC 3.1.3.5). Catalysed by 5'-nucleotidase / UDP-sugar diphosphatase: ushA.
- Nicotinamide D-ribonucleotide <=> NAD+. NAD+ + H2O <=> AMP + Nicotinamide D-ribonucleotide (R00103, EC 3.6.1.22, 3.6.1.9). Catalysed by NAD+ diphosphatase: nudC; nucleoside triphosphate diphosphatase: mazG.
- Nicotinamide D-ribonucleotide <=> NAD+. ATP + Nicotinamide D-ribonucleotide <=> Diphosphate + NAD+ (R00137, EC 2.7.7.1, 2.7.7.18). Catalysed by nicotinate-nucleotide adenylyltransferase: nadD; HTH-type transcriptional regulator, transcriptional repressor of NAD biosynthesis genes: nadR.
- Nicotinamide D-ribonucleotide <=> Nicotinate D-ribonucleotide. Nicotinamide D-ribonucleotide + H2O <=> Nicotinate D-ribonucleotide + Ammonia (R02322, EC 3.5.1.42). Catalysed by nicotinamide-nucleotide amidase: pncC (OA04_34730).
- Nicotinamide-beta-riboside <=> Nicotinamide D-ribonucleotide. ATP + Nicotinamide-beta-riboside <=> ADP + Nicotinamide D-ribonucleotide (R02324, EC 2.7.1.22). Catalysed by HTH-type transcriptional regulator, transcriptional repressor of NAD biosynthesis genes: nadR.
- L-Rhamnose <=> L-Rhamnulose (R02437, EC 5.3.1.14). Catalysed by L-rhamnose isomerase: rhaA (OA04_05100).
- L-Rhamnulose <=> L-Rhamnulose 1-phosphate. ATP + L-Rhamnulose <=> ADP + L-Rhamnulose 1-phosphate (R03014, EC 2.7.1.5). Catalysed by rhamnulokinase: rhaB.
- L-Rhamnulose 1-phosphate <=> Glycerone phosphate. L-Rhamnulose 1-phosphate <=> Glycerone phosphate + (S)-Lactaldehyde (R02263, EC 4.1.2.19). Catalysed by rhamnulose-1-phosphate aldolase: rhaD.
- Deoxycytidine <=> Deoxyuridine. Deoxycytidine + H2O <=> Deoxyuridine + Ammonia (R02485, EC 3.5.4.5). Catalysed by cytidine deaminase: cdd.
- Deoxyuridine <=> dUMP. ATP + Deoxyuridine <=> ADP + dUMP (R02099, EC 2.7.1.21). Catalysed by thymidine kinase: tdk.
- Deoxyuridine <=> dUMP. dUMP + H2O <=> Deoxyuridine + Orthophosphate (R02102, EC 3.1.3.5, 3.1.3.89). Catalysed by 5'-deoxynucleotidase: yfbR; 5'-nucleotidase / UDP-sugar diphosphatase: ushA.
- Deoxyuridine <=> Uracil. Deoxyuridine + Orthophosphate <=> Uracil + 2-Deoxy-D-ribose 1-phosphate (R02484, EC 2.4.2.3, 2.4.2.4, 2.4.2.1). Catalysed by uridine phosphorylase: udp; thymidine phosphorylase: deoA; purine-nucleoside phosphorylase: deoD.
- (R)-S-Lactoylglutathione <=> Methylglyoxal. (R)-S-Lactoylglutathione <=> Glutathione + Methylglyoxal (R02530, EC 4.4.1.5). Catalysed by lactoylglutathione lyase: gloA (OA04_18720), OA04_21410.
- Mannitol <=> D-Mannitol 1-phosphate. Protein N(pi)-phospho-L-histidine + Mannitol <=> Protein histidine + D-Mannitol 1-phosphate (R02704, EC 2.7.1.197). Catalysed by mannitol PTS system EIICBA or EIICB component: mtlA (OA04_00990).
- beta-D-Fructose 6-phosphate <=> alpha-D-Glucose 6-phosphate. alpha-D-Glucose 6-phosphate <=> beta-D-Fructose 6-phosphate (R02740, EC 5.3.1.9). Catalysed by glucose-6-phosphate isomerase: pgi.
- 2-Deoxy-D-ribose 1-phosphate <=> 2-Deoxy-D-ribose 5-phosphate (R02749, EC 5.4.2.7). Catalysed by phosphopentomutase: deoB.
- 2-Deoxy-D-ribose 5-phosphate <=> D-Glyceraldehyde 3-phosphate. 2-Deoxy-D-ribose 5-phosphate <=> D-Glyceraldehyde 3-phosphate + Acetaldehyde (R01066, EC 4.1.2.4). Catalysed by deoxyribose-phosphate aldolase: deoC1 (OA04_06960), deoC2 (OA04_25940).
- 2-Deoxy-D-ribose 5-phosphate <=> Deoxyribose. 2-Deoxy-D-ribose 5-phosphate + ADP <=> Deoxyribose + ATP (R02750, EC 2.7.1.15). Catalysed by ribokinase: rbsK.
- 3-Oxoacyl-[acyl-carrier protein] <=> (3R)-3-Hydroxyacyl-[acyl-carrier protein]. (3R)-3-Hydroxyacyl-[acyl-carrier protein] + NADP+ <=> 3-Oxoacyl-[acyl-carrier protein] + NADPH + H+ (R02767, EC 1.1.1.100). Catalysed by 3-oxoacyl-[acyl-carrier protein] reductase: fabG_1, fabG_2, fabG_3.
- (3R)-3-Hydroxyacyl-[acyl-carrier protein] <=> trans-2,3-Dehydroacyl-[acyl-carrier protein]. (3R)-3-Hydroxyacyl-[acyl-carrier protein] <=> trans-2,3-Dehydroacyl-[acyl-carrier protein] + H2O (R10208, EC 4.2.1.59). Catalysed by 3-hydroxyacyl-[acyl-carrier protein] dehydratase / trans-2-decenoyl-[acyl-carrier protein] isomerase: fabA; 3-hydroxyacyl-[acyl-carrier-protein] dehydratase: fabZ.
- UDP-N-acetylmuramoyl-L-alanine <=> UDP-N-acetylmuramoyl-L-alanyl-D-glutamate. ATP + UDP-N-acetylmuramoyl-L-alanine + D-Glutamate <=> ADP + Orthophosphate + UDP-N-acetylmuramoyl-L-alanyl-D-glutamate (R02783, EC 6.3.2.9). Catalysed by UDP-N-acetylmuramoylalanine--D-glutamate ligase: murD (OA04_38600).
- UDP-N-acetylmuramoyl-L-alanyl-gamma-D-glutamyl-L-lysine <=> UDPMurNAc(oyl-L-Ala-D-gamma-Glu-L-Lys-D-Ala-D-Ala). ATP + UDP-N-acetylmuramoyl-L-alanyl-gamma-D-glutamyl-L-lysine + D-Alanyl-D-alanine <=> ADP + Orthophosphate + UDPMurNAc(oyl-L-Ala-D-gamma-Glu-L-Lys-D-Ala-D-Ala) (R04573, EC 6.3.2.10). Catalysed by UDP-N-acetylmuramoyl-tripeptide--D-alanyl-D-alanine ligase: murF.
- UDPMurNAc(oyl-L-Ala-D-gamma-Glu-L-Lys-D-Ala-D-Ala) <=> MurAc(oyl-L-Ala-D-gamma-Glu-L-Lys-D-Ala-D-Ala)-diphospho-undecaprenol. UDPMurNAc(oyl-L-Ala-D-gamma-Glu-L-Lys-D-Ala-D-Ala) + di-trans,poly-cis-Undecaprenyl phosphate <=> UMP + MurAc(oyl-L-Ala-D-gamma-Glu-L-Lys-D-Ala-D-Ala)-diphospho-undecaprenol (R05629, EC 2.7.8.13). Catalysed by phospho-N-acetylmuramoyl-pentapeptide-transferase: mraY.
- MurAc(oyl-L-Ala-D-gamma-Glu-L-Lys-D-Ala-D-Ala)-diphospho-undecaprenol <=> Undecaprenyl-diphospho-N-acetylmuramoyl-(N-acetylglucosamine)-L-alanyl-gamma-D-glutamyl-L-lysyl-D-alanyl-D-alanine. MurAc(oyl-L-Ala-D-gamma-Glu-L-Lys-D-Ala-D-Ala)-diphospho-undecaprenol + UDP-N-acetyl-alpha-D-glucosamine <=> Undecaprenyl-diphospho-N-acetylmuramoyl-(N-acetylglucosamine)-L-alanyl-gamma-D-glutamyl-L-lysyl-D-alanyl-D-alanine + UDP (R05662, EC 2.4.1.227). Catalysed by UDP-N-acetylglucosamine--N-acetylmuramyl-(pentapeptide) pyrophosphoryl-undecaprenol N-acetylglucosamine transferase: murG.
- XTP <=> Xanthosine 5'-phosphate. XTP + H2O <=> Xanthosine 5'-phosphate + Diphosphate (R02720, EC 3.6.1.66). Catalysed by XTP/dITP diphosphohydrolase: OA04_37220.
- Pantetheine <=> Pantetheine 4'-phosphate. ATP + Pantetheine <=> ADP + Pantetheine 4'-phosphate (R02971, EC 2.7.1.33). Catalysed by type I pantothenate kinase: coaA.
- UDP-N-acetylmuramoyl-L-alanine <=> UDP-N-acetylmuramate. ATP + UDP-N-acetylmuramate + L-Alanine <=> ADP + Orthophosphate + UDP-N-acetylmuramoyl-L-alanine (R03193, EC 6.3.2.8). Catalysed by UDP-N-acetylmuramate--alanine ligase: murC (OA04_38570).
- O-Acetyl-L-homoserine <=> L-Cystathionine. O-Acetyl-L-homoserine + L-Cysteine <=> L-Cystathionine + Acetate (R03217, EC 2.5.1.48). Catalysed by cystathionine gamma-synthase: metB.
- 2-Carboxy-2,5-dihydro-5-oxofuran-2-acetate <=> 3-Carboxy-cis,cis-muconate (R03307, EC 5.5.1.2). Catalysed by 3-carboxy-cis,cis-muconate cycloisomerase: pcaB (OA04_27760).
- (R)-3-(4-Hydroxyphenyl)lactate <=> 3-(4-Hydroxyphenyl)pyruvate. (R)-3-(4-Hydroxyphenyl)lactate + NAD+ <=> 3-(4-Hydroxyphenyl)pyruvate + NADH + H+ (R03337, EC 1.1.1.237). Catalysed by hydroxycarboxylate dehydrogenase B: OA04_24140, OA04_28810.
- (R)-3-(4-Hydroxyphenyl)lactate <=> 3-(4-Hydroxyphenyl)pyruvate. (R)-3-(4-Hydroxyphenyl)lactate + NADP+ <=> 3-(4-Hydroxyphenyl)pyruvate + NADPH + H+ (R03339, EC 1.1.1.237). Catalysed by hydroxycarboxylate dehydrogenase B: OA04_24140, OA04_28810.
- 2',3'-Cyclic AMP <=> 3'-AMP. 2',3'-Cyclic AMP + H2O <=> 3'-AMP (R03537, EC 3.1.4.16). Catalysed by 2',3'-cyclic-nucleotide 2'-phosphodiesterase / 3'-nucleotidase: OA04_00600, cpdB (OA04_36910).
- 3'-AMP <=> Adenosine. 3'-AMP + H2O <=> Adenosine + Orthophosphate (R01562, EC 3.1.3.6). Catalysed by 2',3'-cyclic-nucleotide 2'-phosphodiesterase / 3'-nucleotidase: OA04_00600, cpdB.
- 2',3'-Cyclic UMP <=> 3'-UMP. 2',3'-Cyclic UMP + H2O <=> 3'-UMP (R03538, EC 3.1.4.16). Catalysed by 2',3'-cyclic-nucleotide 2'-phosphodiesterase / 3'-nucleotidase: OA04_00600, cpdB.
- 3'-UMP <=> Uridine. 3'-UMP + H2O <=> Uridine + Orthophosphate (R01877, EC 3.1.3.6). Catalysed by 2',3'-cyclic-nucleotide 2'-phosphodiesterase / 3'-nucleotidase: OA04_00600, cpdB.
- Carbamate <=> Carbamoyl phosphate. ATP + Carbamate <=> ADP + Carbamoyl phosphate (R01395, EC 6.3.5.5). Catalysed by carbamoyl-phosphate synthase large subunit: carB; carbamoyl-phosphate synthase small subunit: carA.
- D-Allose 6-phosphate <=> D-Allulose 6-phosphate (R09030, EC 5.3.1.6). Catalysed by ribose 5-phosphate isomerase B: rpiB.
- L-Selenocysteine <=> L-Alanine + Hydrogen selenide. L-Selenocysteine + Reduced acceptor <=> Hydrogen selenide + L-Alanine + Acceptor (R03599, EC 4.4.1.16). Catalysed by cysteine desulfurase / selenocysteine lyase: sufS (OA04_18030).
- Linoleate <=> Phosphatidylcholine. Phosphatidylcholine + H2O <=> 1-Acyl-sn-glycero-3-phosphocholine + Linoleate (R07064, EC 3.1.1.4). Catalysed by phospholipase A1/A2: pldA.
- Glutaminyl-tRNA <=> L-Glutamine. ATP + L-Glutamine + tRNA(Gln) <=> AMP + Diphosphate + Glutaminyl-tRNA (R03652, EC 6.1.1.18). Catalysed by glutaminyl-tRNA synthetase: glnS (OA04_14050).
- Phylloquinone <=> Phylloquinol. Phylloquinone + NADH + H+ <=> Phylloquinol + NAD+ (R03816, EC 1.6.5.2). Catalysed by NAD(P)H dehydrogenase (quinone): OA04_09610; NAD(P)H dehydrogenase (quinone): OA04_36930; NAD(P)H dehydrogenase (quinone): qorB.
- 2',3'-Cyclic CMP <=> 3'-CMP. 2',3'-Cyclic CMP + H2O <=> 3'-CMP (R03929, EC 3.1.4.16). Catalysed by 2',3'-cyclic-nucleotide 2'-phosphodiesterase / 3'-nucleotidase: OA04_00600, cpdB.
- 3'-CMP <=> Cytidine. 3'-CMP + H2O <=> Cytidine + Orthophosphate (R02370, EC 3.1.3.6). Catalysed by 2',3'-cyclic-nucleotide 2'-phosphodiesterase / 3'-nucleotidase: OA04_00600, cpdB.
- 3-Hydroxyisovaleryl-CoA <=> 3-Methylcrotonyl-CoA. 3-Hydroxyisovaleryl-CoA <=> 3-Methylcrotonyl-CoA + H2O (R04137, EC 4.2.1.17). Catalysed by 3-hydroxyacyl-CoA dehydrogenase / enoyl-CoA hydratase / 3-hydroxybutyryl-CoA epimerase: fadJ; 3-hydroxyacyl-CoA dehydrogenase / enoyl-CoA hydratase / 3-hydroxybutyryl-CoA epimerase / enoyl-CoA isomerase: fadB.
- alpha-D-Galactosyl-(1->4)-beta-D-galactosyl-(1->4)-beta-D-glucosyl-(1<->1)-ceramide <=> Lactosylceramide. alpha-D-Galactosyl-(1->4)-beta-D-galactosyl-(1->4)-beta-D-glucosyl-(1<->1)-ceramide + H2O <=> D-Galactose + Lactosylceramide (R03618, EC 3.2.1.22). Catalysed by alpha-galactosidase: rafA.
- (2S,3S)-3-Hydroxy-2-methylbutanoyl-CoA <=> 2-Methylacetoacetyl-CoA. (2S,3S)-3-Hydroxy-2-methylbutanoyl-CoA + NAD+ <=> 2-Methylacetoacetyl-CoA + NADH + H+ (R04203, EC 1.1.1.35). Catalysed by 3-hydroxyacyl-CoA dehydrogenase / enoyl-CoA hydratase / 3-hydroxybutyryl-CoA epimerase: fadJ; 3-hydroxyacyl-CoA dehydrogenase / enoyl-CoA hydratase / 3-hydroxybutyryl-CoA epimerase / enoyl-CoA isomerase: fadB.
- (2S,3S)-3-Hydroxy-2-methylbutanoyl-CoA <=> 2-Methylbut-2-enoyl-CoA. (2S,3S)-3-Hydroxy-2-methylbutanoyl-CoA <=> 2-Methylbut-2-enoyl-CoA + H2O (R04204, EC 4.2.1.17). Catalysed by 3-hydroxyacyl-CoA dehydrogenase / enoyl-CoA hydratase / 3-hydroxybutyryl-CoA epimerase: fadJ; 3-hydroxyacyl-CoA dehydrogenase / enoyl-CoA hydratase / 3-hydroxybutyryl-CoA epimerase / enoyl-CoA isomerase: fadB.
- Se-Methyl-L-selenocysteine <=> Methaneselenol. Se-Methyl-L-selenocysteine + H2O <=> Pyruvate + Ammonia + Methaneselenol (R09366, EC 4.4.1.1). Catalysed by cystathionine gamma-lyase: OA04_29650.
- L-Selenocysteine <=> L-Selenocystathionine. O-Phosphorylhomoserine + L-Selenocysteine <=> L-Selenocystathionine + Orthophosphate (R04944, EC 2.5.1.48). Catalysed by cystathionine gamma-synthase: metB.
- L-Selenocystathionine <=> Selenohomocysteine. L-Selenocystathionine + H2O <=> Selenohomocysteine + Ammonia + Pyruvate (R04941, EC 4.4.1.13). Catalysed by cysteine-S-conjugate beta-lyase: metC; cysteine-S-conjugate beta-lyase: OA04_09970.
- Selenohomocysteine <=> L-Selenomethionine. Selenohomocysteine + 5-Methyltetrahydropteroyltri-L-glutamate <=> L-Selenomethionine + Tetrahydropteroyltri-L-glutamate (R09365, EC 2.1.1.13, 2.1.1.14). Catalysed by 5-methyltetrahydrofolate--homocysteine methyltransferase: metH; 5-methyltetrahydropteroyltriglutamate--homocysteine methyltransferase: metE, metE2_2.
- L-Selenomethionine <=> Methaneselenol. L-Selenomethionine + H2O <=> Methaneselenol + Ammonia + 2-Oxobutanoate (R04770, EC 4.4.1.1). Catalysed by cystathionine gamma-lyase: OA04_29650.
- L-Selenomethionine <=> Selenomethionyl-tRNA(Met). ATP + L-Selenomethionine + tRNA(Met) <=> AMP + Diphosphate + Selenomethionyl-tRNA(Met) (R04773, EC 6.1.1.10). Catalysed by methionyl-tRNA synthetase: metG (OA04_14910).
- L-Selenocysteine <=> L-Selenocystathionine. O-Succinyl-L-homoserine + L-Selenocysteine <=> L-Selenocystathionine + Succinate (R04946, EC 2.5.1.48). Catalysed by cystathionine gamma-synthase: metB.
- 2',3'-Cyclic GMP <=> Guanosine 3'-phosphate. 2',3'-Cyclic GMP + H2O <=> Guanosine 3'-phosphate (R05135, EC 3.1.4.16). Catalysed by 2',3'-cyclic-nucleotide 2'-phosphodiesterase / 3'-nucleotidase: OA04_00600, cpdB.
- Guanosine 3'-phosphate <=> Guanosine. Guanosine 3'-phosphate + H2O <=> Guanosine + Orthophosphate (R02148, EC 3.1.3.6). Catalysed by 2',3'-cyclic-nucleotide 2'-phosphodiesterase / 3'-nucleotidase: OA04_00600, cpdB.
- trans-3-Chloroallyl aldehyde <=> trans-3-Chloro-2-propene-1-ol. trans-3-Chloro-2-propene-1-ol + NAD+ <=> trans-3-Chloroallyl aldehyde + NADH + H+ (R05233, EC 1.1.1.1). Catalysed by S-(hydroxymethyl)glutathione dehydrogenase / alcohol dehydrogenase: adhC; acetaldehyde dehydrogenase / alcohol dehydrogenase: adhE.
- cis-3-Chloroallyl aldehyde <=> cis-3-Chloro-2-propene-1-ol. cis-3-Chloro-2-propene-1-ol + NAD+ <=> cis-3-Chloroallyl aldehyde + NADH + H+ (R05234, EC 1.1.1.1). Catalysed by S-(hydroxymethyl)glutathione dehydrogenase / alcohol dehydrogenase: adhC; acetaldehyde dehydrogenase / alcohol dehydrogenase: adhE.
- Chloroacetic acid <=> Glycolate. Chloroacetic acid + H2O <=> Glycolate + Hydrochloric acid (R05287, EC 3.8.1.2). Catalysed by 2-haloacid dehalogenase: OA04_40030.
- cis-2-Chloro-4-carboxymethylenebut-2-en-1,4-olide <=> 2-Chloromaleylacetate. cis-2-Chloro-4-carboxymethylenebut-2-en-1,4-olide + H2O <=> 2-Chloromaleylacetate (R05511, EC 3.1.1.45). Catalysed by carboxymethylenebutenolidase: OA04_01990.
- D-Galactarate <=> 5-Dehydro-4-deoxy-D-glucarate. D-Galactarate <=> 5-Dehydro-4-deoxy-D-glucarate + H2O (R05608, EC 4.2.1.42). Catalysed by galactarate dehydratase: garD (OA04_36670); L-talarate/galactarate dehydratase: talD (OA04_10500).
- Reduced riboflavin <=> Riboflavin. Reduced riboflavin + NADP+ <=> Riboflavin + NADPH + H+ (R05707, EC 1.5.1.41). Catalysed by NAD(P)H-flavin reductase: fre.
- 1-(1-Alkenyl)-sn-glycero-3-phosphoethanolamine <=> O-1-Alk-1-enyl-2-acyl-sn-glycero-3-phosphoethanolamine. O-1-Alk-1-enyl-2-acyl-sn-glycero-3-phosphoethanolamine + H2O <=> 1-(1-Alkenyl)-sn-glycero-3-phosphoethanolamine + Carboxylate (R07379, EC 3.1.1.4). Catalysed by phospholipase A1/A2: pldA.
- (R)-Lipoate <=> Lipoyl-AMP. ATP + (R)-Lipoate <=> Diphosphate + Lipoyl-AMP (R07770, EC 6.3.1.20). Catalysed by lipoate---protein ligase: lplA.
- 4-Fluoromuconolactone <=> 2-Maleylacetate. 4-Fluoromuconolactone + H2O <=> 2-Maleylacetate + Hydrofluoric acid (R08121, EC 3.1.1.45). Catalysed by carboxymethylenebutenolidase: OA04_01990.
- Reduced riboflavin <=> Riboflavin. Reduced riboflavin + NAD+ <=> Riboflavin + NADH + H+ (R09750, EC 1.5.1.41). Catalysed by NAD(P)H-flavin reductase: fre.
- 1D-chiro-Inositol <=> 1-Keto-D-chiro-inositol. 1D-chiro-Inositol + NAD+ <=> 1-Keto-D-chiro-inositol + NADH + H+ (R09951, EC 1.1.1.369). Catalysed by myo-inositol 2-dehydrogenase / D-chiro-inositol 1-dehydrogenase: idhA.
- Linamarin <=> Acetone cyanohydrin. Linamarin + H2O <=> Acetone cyanohydrin + beta-D-Glucose (R10040, EC 3.2.1.21). Catalysed by beta-glucosidase: bglX.
- Biotin sulfoxide <=> Biotin. Biotin sulfoxide + NADPH + H+ <=> Biotin + NADP+ + H2O (R10127, EC 1.-.-.-). Catalysed by biotin/methionine sulfoxide reductase: OA04_10640.
- L-Allothreonine <=> L-2-Amino-3-oxobutanoic acid. L-Allothreonine + NADP+ <=> L-2-Amino-3-oxobutanoic acid + NADPH + H+ (R10851, EC 1.1.1.381). Catalysed by 3-hydroxy acid dehydrogenase / malonic semialdehyde reductase: OA04_22090.
- (S)-2-Aminobutanoate <=> 2-Oxobutanoate. (S)-2-Aminobutanoate + 2-Oxoglutarate <=> 2-Oxobutanoate + L-Glutamate (R10991, EC 2.6.1.42). Catalysed by branched-chain amino acid aminotransferase: OA04_29570, ilvE.
- (S)-2-Aminobutanoate <=> gamma-L-Glutamyl-L-2-aminobutyrate. ATP + L-Glutamate + (S)-2-Aminobutanoate <=> ADP + Orthophosphate + gamma-L-Glutamyl-L-2-aminobutyrate (R10993, EC 6.3.2.2). Catalysed by glutamate---cysteine ligase: gshA.
- gamma-L-Glutamyl-L-2-aminobutyrate <=> Ophthalmate. ATP + gamma-L-Glutamyl-L-2-aminobutyrate + Glycine <=> ADP + Orthophosphate + Ophthalmate (R10994, EC 6.3.2.3). Catalysed by glutathione synthase: gshB.
- (R)-Lipoate <=> Enzyme N6-(lipoyl)lysine. ATP + (R)-Lipoate + [Lipoyl-carrier protein]-L-lysine <=> Protein N6-(lipoyl)lysine + AMP + Diphosphate (R11143, EC 6.3.1.20). Catalysed by lipoate---protein ligase: lplA.
- Oxamate <=> Oxalate. Oxamate + H2O <=> Oxalate + Ammonia (R11617, EC 3.5.1.126). Catalysed by oxamate amidohydrolase: ggtB (OA04_35780).
- H. pylori KDO2-lipid IVA <=> Stearoyl-KDO2-lipid IVA. Octadecanoyl-[acyl-carrier protein] + H. pylori KDO2-lipid IVA <=> Stearoyl-KDO2-lipid IVA + Acyl-carrier protein (R12193, EC 2.3.1.-). Catalysed by Kdo2-lipid IVA lauroyltransferase/acyltransferase: lpxL.
- Acyl-[acyl-carrier protein] <=> Acyl phosphate. Acyl-[acyl-carrier protein] + Orthophosphate <=> Acyl phosphate + Acyl-carrier protein (R12240, EC 2.3.1.274). Catalysed by phosphate acyltransferase: plsX (OA04_17380).
- (R)-Lipoate <=> Lipoylprotein. ATP + (R)-Lipoate + Glycine cleavage system H <=> Lipoylprotein + AMP + Diphosphate (R12433, EC 6.3.1.20). Catalysed by lipoate---protein ligase: lplA.
- Dihydrolipoate <=> Dihydrolipoyl-AMP. ATP + Dihydrolipoate <=> Dihydrolipoyl-AMP + Diphosphate (R12434). Catalysed by lipoate---protein ligase: lplA.
- Daidzin <=> Daidzein. Daidzin + H2O <=> Daidzein + beta-D-Glucose (R13051, EC 3.2.1.21). Catalysed by beta-glucosidase: bglX.
- D-Cysteate <=> Pyruvate. D-Cysteate + H2O <=> Pyruvate + HSO3- + Ammonia (R13759). Catalysed by L-cysteate sulfo-lyase: OA04_28770.
- Acyl-[acyl-carrier protein] + Malonyl-[acyl-carrier protein] <=> 3-Oxoacyl-[acyl-carrier protein] + CO2 + Acyl-carrier protein (R02768, EC 2.3.1.179, 2.3.1.41). Catalysed by 3-oxoacyl-[acyl-carrier-protein] synthase I: fabB; 3-oxoacyl-[acyl-carrier-protein] synthase II: fabF.

[Other genes on the map]
- cydX (OA04_14450): cytochrome d (bd-I) ubiquinol oxidase subunit X [K00424; EC 7.1.1.7]
- cydX2 (OA04_29900): cyd operon protein YbgT [K00424; EC 7.1.1.7]
- atpB (OA04_45750): F-type H+-transporting ATPase subunit a [K02108]
- atpF (OA04_45730): F-type H+-transporting ATPase subunit b [K02109]
- atpE (OA04_45740): F-type H+-transporting ATPase subunit c [K02110]
- atpA (OA04_45710): ATP synthase F0F1 subunit alpha [K02111; EC 7.1.2.2, 7.2.2.1]
- atpD (OA04_45690): ATP synthase F0F1 subunit beta [K02112; EC 7.1.2.2, 7.2.2.1]
- atpH (OA04_45720): F-type H+-transporting ATPase subunit delta [K02113]
- atpC (OA04_45680): F-type H+-transporting ATPase subunit epsilon [K02114]
- atpG (OA04_45700): F-type H+-transporting ATPase subunit gamma [K02115]
- cyoC (OA04_11880): cytochrome o ubiquinol oxidase subunit III [K02299]
- cyoD (OA04_11870): cytochrome o ubiquinol oxidase subunit IV [K02300]
- nagB (OA04_14030): glucosamine-6-phosphate deaminase [K02564; EC 3.5.99.6]
- waaC (OA04_01820): ADP-heptose--LPS heptosyltransferase WaaC [K02841; EC 2.4.99.23]
- waaF (OA04_01830): ADP-heptose--LPS heptosyltransferase WaaF [K02843; EC 2.4.99.24]
- waaG (OA04_01790): UDP-glucose:(heptosyl)LPS alpha-1,3-glucosyltransferase [K02844; EC 2.4.1.-]
- waaL (OA04_01810): Lipid A-core, surface polymer ligase [K02847; EC 2.4.99.26]
- waaQ (OA04_01800): lipopolysaccharide core biosynthesis protein WaaQ [K02849; EC 2.4.99.25]
- waaJ (OA04_01770): lipopolysaccharide 1,2-glucosyltransferase [K03279; EC 2.4.1.58]
- ftsI (OA04_38640): peptidoglycan synthetase [K03587; EC 3.4.16.4]
- mtgA (OA04_03600): monofunctional biosynthetic peptidoglycan transglycosylase [K03814; EC 2.4.99.28]
- ndh (OA04_17580): NADH dehydrogenase [K03885; EC 1.6.5.9]
- mrcB (OA04_34020): penicillin-binding protein 1B [K05365; EC 2.4.99.28, 3.4.16.4]
- mrcA (OA04_41510): peptidoglycan synthetase [K05366; EC 2.4.99.28, 3.4.16.4]
- pbpA (OA04_13570): Penicillin-binding protein PBP2 [K05515; EC 3.4.16.4]
- dacA (OA04_13540): D-alanyl-D-alanine carboxypeptidase fraction A [K07258; EC 3.4.16.4]
- dacC (OA04_25960): penicillin-binding protein 6 [K07258; EC 3.4.16.4]
- dacB (OA04_06570): D-alanine D-alanine carboxypeptidase PBP4 [K07259; EC 3.4.16.4, 3.4.21.-]
- ubiT (OA04_06910): 2-(all-trans-polyprenyl)phenol 6-hydroxylase (prephenate) accessory factor UbiT [K24843]
- OA04_23190: putative fumarylacetoacetate hydrolase family protein [K29029; EC 5.3.2.2]

[Modules complete in this genome]
- Valine/isoleucine biosynthesis, pyruvate => valine / 2-oxobutanoate => isoleucine (M00019)
- Serine biosynthesis, glycerate-3P => serine (M00020)
- Cysteine biosynthesis, serine => cysteine (M00021)
- Shikimate pathway, phosphoenolpyruvate + erythrose-4P => chorismate (M00022)
- Tryptophan biosynthesis, chorismate => tryptophan (M00023)
- Phenylalanine biosynthesis, chorismate => phenylpyruvate => phenylalanine (M00024)
- Tyrosine biosynthesis, chorismate => HPP => tyrosine (M00025)
- Riboflavin biosynthesis, plants and bacteria, GTP => riboflavin/FMN/FAD (M00125)
- Tetrahydrofolate biosynthesis, GTP => THF (M00126)
- Fumarate reductase, prokaryotes (M00150)
- C10-C20 isoprenoid biosynthesis, bacteria (M00364)
- Histidine biosynthesis, PRPP => histidine (M00026)
- Ornithine biosynthesis, glutamate => ornithine (M00028)
- Thiamine biosynthesis, prokaryotes, AIR (+ DXP/tyrosine) => TMP/TPP (M00127)
- De novo purine biosynthesis, PRPP + glutamine => IMP (M00048)
- Adenine ribonucleotide biosynthesis, IMP => ADP,ATP (M00049)
- Guanine ribonucleotide biosynthesis, IMP => GDP,GTP (M00050)
- De novo pyrimidine biosynthesis, glutamine (+ PRPP) => UMP (M00051)
- Pyrimidine ribonucleotide biosynthesis, UMP => UDP/UTP,CDP/CTP (M00052)
- Deoxyribonucleotide biosynthesis, ADP/GDP/CDP/UDP => dATP/dGTP/dCTP/dUTP (M00053)
- Methionine salvage pathway (M00034)
- beta-Oxidation, acyl-CoA synthesis (M00086)
- KDO2-lipid A biosynthesis, Raetz pathway, LpxL-LpxM type (M00060)
- Glucuronate degradation, glucuronate => pyruvate + glyceraldehyde-3P (M00061)
- CMP-KDO biosynthesis, ribulose-5P => CMP-KDO (M00063)
- ADP-LDmanHep biosynthesis, sedoheptulose-7P => ADP-LDmanHep (M00064)
- Cytochrome bd ubiquinol oxidase (M00153)
- Cysteine biosynthesis, homocysteine + serine => cysteine (M00338)
- NADH:quinone oxidoreductase, prokaryotes (M00144)
- Succinate dehydrogenase, prokaryotes (M00149)
- Citrate cycle, first carbon oxidation, oxaloacetate => 2-oxoglutarate (M00010)
- Citrate cycle, second carbon oxidation, 2-oxoglutarate => oxaloacetate (M00011)
- Glyoxylate cycle (M00012)
- Glycolysis, core module involving three-carbon compounds (M00002)
- Gluconeogenesis, oxaloacetate => fructose-6P (M00003)
- Pentose phosphate pathway (Pentose phosphate cycle) (M00004)
- PRPP biosynthesis, ribose-5P => PRPP (M00005)
- Pentose phosphate pathway, oxidative phase, glucose-6P => ribulose-5P (M00006)
- Glycolysis (Embden-Meyerhof pathway), glucose => pyruvate (M00001)
- NAD biosynthesis, aspartate => quinolinate => NAD (M00115)
- Menaquinone biosynthesis, chorismate (+ polyprenyl-PP) => menaquinol (M00116)
- Ubiquinone biosynthesis, prokaryotes, chorismate (+ polyprenyl-PP) => ubiquinol (M00117)
- Glutathione biosynthesis, glutamate => glutathione (M00118)
- Pantothenate biosynthesis, valine/L-aspartate => pantothenate (M00119)
- Pentose phosphate pathway, non-oxidative phase, fructose-6P => ribose-5P (M00007)
- Citrate cycle (TCA cycle, Krebs cycle) (M00009)
- Proline biosynthesis, glutamate => proline (M00015)
- Lysine biosynthesis, succinyl-DAP pathway, aspartate => lysine (M00016)
- Methionine biosynthesis, aspartate => homoserine => methionine (M00017)
- Threonine biosynthesis, aspartate => homoserine => threonine (M00018)
- Coenzyme A biosynthesis, pantothenate => CoA (M00120)
- Heme biosynthesis, plants and bacteria, glutamate => heme (M00121)
- Biotin biosynthesis, pimeloyl-ACP/CoA => biotin (M00123)
- Pyridoxal phosphate biosynthesis, erythrose-4P => pyridoxal-P (M00124)
- C5 isoprenoid biosynthesis, non-mevalonate pathway (M00096)
- Assimilatory sulfate reduction, sulfate => H2S (M00176)
- UDP-Glc biosynthesis, Glc => UDP-Glc (M00549)
- Betaine biosynthesis, choline => betaine (M00555)
- Glycine cleavage system (M00621)
- Galactose degradation, Leloir pathway, galactose => alpha-D-glucose-1P (M00632)
- Und-P-alpha-L-Ara4N biosynthesis, UDP-Glc => UDP-L-Ara4FN => Und-P-alpha-L-Ara4N (M00761)
- Cytochrome o ubiquinol oxidase (M00417)
- Assimilatory nitrate reduction, nitrate => ammonia (M00531)
- UDP-Gal biosynthesis, Gal => UDP-Gal (M00554)
- Dissimilatory nitrate reduction, nitrate => ammonia (M00530)
- Isoleucine biosynthesis, threonine => 2-oxobutanoate => isoleucine (M00570)
- Pimeloyl-ACP biosynthesis, BioC-BioH pathway, malonyl-ACP => pimeloyl-ACP (M00572)
- Galacturonate degradation, bacteria, galacturonate => pyruvate + glyceraldehyde-3P (M00631)
- F-type ATPase, prokaryotes and chloroplasts (M00157)
- Phosphate acetyltransferase-acetate kinase pathway, acetyl-CoA => acetate (M00579)
- Leucine biosynthesis, 2-oxoisovalerate => 2-oxoisocaproate (M00432)
- Fatty acid biosynthesis, initiation (M00082)
- Fatty acid biosynthesis, elongation (M00083)
- CAM (Crassulacean acid metabolism), dark (M00168)
- Pyruvate oxidation, pyruvate => acetyl-CoA (M00307)
- beta-Oxidation (M00087)
- Phosphatidylethanolamine (PE) biosynthesis, PA => PS => PE (M00093)
- Arginine biosynthesis, ornithine => arginine (M00844)
- Siroheme biosynthesis, glutamyl-tRNA => siroheme (M00846)
- Glycogen degradation, glycogen => glucose-6P (M00855)
- dTDP-L-Rha biosynthesis, Glc-1P => dTDP-L-Rha (M00793)
- Glycogen biosynthesis, glucose-1P => glycogen/starch (M00854)
- Lipoic acid biosynthesis, plants and bacteria, octanoyl-ACP => dihydrolipoyl-E2/H (M00881)
- Molybdenum cofactor biosynthesis, GTP => molybdenum cofactor (M00880)
- Pyrimidine deoxyribonucleotide biosynthesis, UDP => dTTP (M00938)
- Proline degradation, proline => glutamate (M00970)
- UDP-GlcNAc biosynthesis, prokaryotes, Fru-6P => UDP-GlcNAc (M00909)
- Thiamine salvage pathway, HMP/HET => TMP (M00899)
- Ubiquinone biosynthesis, O2-independent, prokaryotes, chorismate (+ polyprenyl-PP) => ubiquinol (M00989)
- UDP-MurNAc biosynthesis, Fru-6P => UDP-MurNAc (M00995)
- PreQ1 biosynthesis, GTP => 7-Aminomethyl-7-deazaguanine (M00988)
- UDP-ManNAcA biosynthesis, UDP-GlcNAc => UDP-ManNAcA (M01014)
- dTDP-D-Fuc4NAc biosynthesis, Glc-1P => dTDP-D-Fuc4NAc (M01025)

[Related pathways]
- Glycolysis / Gluconeogenesis; Citrate cycle (TCA cycle); Pentose phosphate pathway; Pentose and glucuronate interconversions; Fructose and mannose metabolism; Galactose metabolism; Ascorbate and aldarate metabolism; Fatty acid biosynthesis; Fatty acid degradation; Ubiquinone and other terpenoid-quinone biosynthesis; Oxidative phosphorylation; Arginine biosynthesis; Purine metabolism; Pyrimidine metabolism; Alanine, aspartate and glutamate metabolism; Glycine, serine and threonine metabolism; Monobactam biosynthesis; Cysteine and methionine metabolism; Valine, leucine and isoleucine degradation; Valine, leucine and isoleucine biosynthesis; Lysine biosynthesis; Lysine degradation; Arginine and proline metabolism; Carbapenem biosynthesis; Histidine metabolism; Tyrosine metabolism; Phenylalanine metabolism; Chlorocyclohexane and chlorobenzene degradation; Benzoate degradation; Fluorobenzoate degradation; Tryptophan metabolism; Phenylalanine, tyrosine and tryptophan biosynthesis; Novobiocin biosynthesis; beta-Alanine metabolism; Taurine and hypotaurine metabolism; Phosphonate and phosphinate metabolism; Selenocompound metabolism; Cyanoamino acid metabolism; D-Amino acid metabolism; Glutathione metabolism; Starch and sucrose metabolism; Other glycan degradation; Amino sugar and nucleotide sugar metabolism; Streptomycin biosynthesis; Polyketide sugar unit biosynthesis; Acarbose and validamycin biosynthesis; Lipopolysaccharide biosynthesis; O-Antigen nucleotide sugar biosynthesis; O-Antigen repeat unit biosynthesis; Exopolysaccharide biosynthesis; Peptidoglycan biosynthesis; Teichoic acid biosynthesis; Glycerolipid metabolism; Inositol phosphate metabolism; Glycerophospholipid metabolism; Ether lipid metabolism; Linoleic acid metabolism; alpha-Linolenic acid metabolism; Sphingolipid metabolism; Pyruvate metabolism; Dioxin degradation; Xylene degradation; Toluene degradation; Chloroalkane and chloroalkene degradation; Naphthalene degradation; Aminobenzoate degradation; Glyoxylate and dicarboxylate metabolism; Nitrotoluene degradation; Propanoate metabolism; Butanoate metabolism; C5-Branched dibasic acid metabolism; One carbon pool by folate; Methane metabolism; Carbon fixation by Calvin cycle; Other carbon fixation pathways; Thiamine metabolism; Riboflavin metabolism; Vitamin B6 metabolism; Nicotinate and nicotinamide metabolism; Pantothenate and CoA biosynthesis; Biotin metabolism; Lipoic acid metabolism; Folate biosynthesis; Atrazine degradation; Porphyrin metabolism; Terpenoid backbone biosynthesis; Pinene, camphor and geraniol degradation; Nitrogen metabolism; Sulfur metabolism; Caprolactam degradation; Degradation of flavonoids; Biosynthesis of various other secondary metabolites; Biosynthesis of various plant secondary metabolites; Biosynthesis of unsaturated fatty acids; Biosynthesis of siderophore group nonribosomal peptides
